AGORA2 Helicobacter pylori Hp P 3b: Vitamin B12 metabolism
Organism: Helicobacter pylori Hp P 3b
10 reactions and 1 gene.
Reactions are grouped by the subsystem they have in other AGORA2 strains.

1. Cobinamide adenyltransferase, EC 2.5.1.17
   ATP + Cobinamide + proton <=> Adenosyl cobinamide + triphosphate(5-)  (cytoplasm)

2. Adenosyl cobinamide kinase, EC 2.7.1.156
   Adenosyl cobinamide + ATP => Adenosyl cobinamide phosphate + ADP + proton  (cytoplasm)

3. Adenosyl cobinamide phosphate guanyltransferase, EC 2.7.1.156
   Adenosyl cobinamide phosphate + GTP + proton => Adenosine-GDP-cobinamide + Diphosphate  (cytoplasm)

4. Adenosylcobalamin 5-phosphate synthase, EC 3.1.3.73
   Adenosine-GDP-cobinamide + N1-(alpha-D-ribosyl)-5,6-dimethylbenzimidazole => Adenosylcobalamin + GMP + proton  (cytoplasm)

5. Oxygen Independent coproporphyrinogen-III oxidase, EC 1.3.99.22
   2 S-Adenosyl-L-methionine + Coproporphyrinogen III => 2 Carbon dioxide + 2 5-Deoxyadenosine + 2 L-methionine + Protoporphyrinogen IX  (cytoplasm)
   Genes: AYS51_RS03155

6. protoporphyrinogen oxidase (anaerobic), EC 1.3.3.4
   3 Fumarate + Protoporphyrinogen IX => Protoporphyrin + 3 Succinate  (cytoplasm)

7. alpha-ribazole 5-phosphate phosphatase, EC 3.1.3.-
   N1-(5-Phospho-alpha-D-ribosyl)-5,6-dimethylbenzimidazole + Water => hydrogenphosphate + N1-(alpha-D-ribosyl)-5,6-dimethylbenzimidazole  (cytoplasm)

8. uroporphyrinogen methyltransferase, EC 2.1.1.107
   2 S-Adenosyl-L-methionine + Uroporphyrinogen III => 2 S-Adenosyl-L-homocysteine + dihydrosirohydrochlorin + proton  (cytoplasm)

9. sirohydrochlorin dehydrogenase (NAD), EC 1.3.1.76, 2.1.1.107
   dihydrosirohydrochlorin + Nicotinamide adenine dinucleotide => proton + Nicotinamide adenine dinucleotide - reduced + sirohydrochlorin  (cytoplasm)

10. sirohydrochlorin ferrochelatase, EC 2.1.1.107, 1.3.1.76, 4.99.1.4
   Fe2+ + sirohydrochlorin => 3 proton + Siroheme  (cytoplasm)